364410.3 (emmamglass/ProbioticsAndWomensHealth): Histidine metabolism
Organism: Granulibacter bethesdensis
14 reactions and 22 genes.
The model file names no subsystems; reactions are grouped by the subsystem or pathway that their identifiers have in BiGG, VMH, KEGG or MetaCyc, so a group may be only a fragment of its pathway.
Gene identifiers with a prefix, such as bav:BAV0457, appear to be sequence matches in KEGG and can belong to other species.

- N-Formyl-L-glutamate + H2O <=> L-Glutamate + Formate in the cytosol. N-Formyl-L-glutamate amidohydrolase (EC 3.5.1.68), encoded by bav:BAV0457 or ret:RHE_CH03574.
- 5-Formiminotetrahydrofolate + L-Glutamate <=> N-Formimino-L-glutamate + Tetrahydrofolate in the cytosol. 5-Formiminotetrahydrofolate:L-glutamate N-formiminotransferase (EC 2.1.2.5), encoded by ttr:Tter_0694.
- L-Glutamate + imidazole acetol-phosphate <=> 2-Oxoglutarate + L-histidinol-phosphate in the cytosol. 5-Amino-2-oxopentanoate:2-oxoglutarate aminotransferase (EC 2.6.1.9), encoded by gbc:GbCGDNIH3_0140.
- L-histidinol-phosphate + H2O => Phosphate + L-Histidinol in the cytosol. HISTIDPHOS-RXN (EC 3.1.3.15), encoded by gbe:GbCGDNIH1_1991.
- L-Histidinol + NAD <=> NADH + H+ + L-Histidinal in the cytosol. Histidinol dehydrogenase (EC 1.1.1.23), encoded by gbe:GbCGDNIH1_1031.
- L-Histidinal + H2O + NAD <=> NADH + 2 H+ + L-Histidine in the cytosol. Histidinal dehydrogenase (EC 1.1.1.23), encoded by gbe:GbCGDNIH1_1031.
- L-Histidine + 3 S-Adenosyl-L-methionine <=> Hercynine + 3 S-Adenosyl-homocysteine + 3 H+ in the cytosol. S-adenosyl-L-methionine:L-histidine Nalpha-methyltransferase (EC 2.1.1.44), encoded by scl:sce7073 or meta:Y590_15715.
- H+ + L-Histidine => Histamine + CO2 in the cytosol. L-Histidine Carboxy-Lyase (Histamine-Forming) (EC 4.1.1.22, 4.1.1.28), encoded by lep:Lepto7376_0439.
- ATP + PRPP => PPi + H+ + Phosphoribosyl-ATP in the cytosol. Phosphoribosyladenosine Triphosphate:Pyrophosphate Phosphoribosyltransferase (EC 2.4.2.17), encoded by gbe:GbCGDNIH1_1032 or gbc:GbCGDNIH3_0846.
- Phosphoribosyl-ATP + H2O => PPi + 2 H+ + Phosphoribosyl-AMP in the cytosol. Phosphoribosyl-Atp Pyrophosphatase (EC 3.6.1.31), encoded by gbc:GbCGDNIH3_2229 or vff:VITFI_CDS0187.
- Phosphoribosyl-AMP + H2O <=> phosphoribosylformiminoaicar-phosphate in the cytosol. 1-(5-phospho-D-ribosyl)-AMP 1,6-hydrolase (EC 3.5.4.19), encoded by gbs:GbCGDNIH4_0969 or vff:VITFI_CDS0187.
- phosphoribosylformiminoaicar-phosphate <=> phosphoribulosylformimino-AICAR-phosphate in the cytosol. 1-(5-Phosphoribosyl)-5-[(5-Phosphoribosylamino)Methylideneamino]Imidazole-4-Carboxamide Ketol-Isomerase (EC 5.3.1.16), encoded by gbe:GbCGDNIH1_0769 or gdi:GDI0070 or has:Halsa_0935 or gbs:GbCGDNIH4_2231.
- phosphoribulosylformimino-AICAR-phosphate + L-Glutamine => D-erythro-imidazol-glycerol-phosphate + AICAR + L-Glutamate + H+ in the cytosol. GLUTAMIDOTRANS-RXN (EC 2.4.2.-, 4.1.3.-, 4.3.2.10), encoded by gbc:GbCGDNIH3_2233 or rsy:RSUY_05230 or gbe:GbCGDNIH1_2230.
- D-erythro-imidazol-glycerol-phosphate => imidazole acetol-phosphate + H2O in the cytosol. D-erythro-1-(Imidazol-4-yl)glycerol 3-phosphate hydro-lyase (EC 4.2.1.19), encoded by gbc:GbCGDNIH3_2235.

Genes: gbc:GbCGDNIH3_2233, rsy:RSUY_05230, gbe:GbCGDNIH1_2230, gbe:GbCGDNIH1_0769, gdi:GDI0070, has:Halsa_0935, gbs:GbCGDNIH4_2231, scl:sce7073, meta:Y590_15715, bav:BAV0457, ret:RHE_CH03574, gbe:GbCGDNIH1_1031, gbs:GbCGDNIH4_0969, vff:VITFI_CDS0187, gbc:GbCGDNIH3_2235, gbc:GbCGDNIH3_2229, ttr:Tter_0694, lep:Lepto7376_0439, gbe:GbCGDNIH1_1991, gbe:GbCGDNIH1_1032, gbc:GbCGDNIH3_0846, gbc:GbCGDNIH3_0140